One subsystem of AGORA2 Parabacteroides merdae CL03T12C32, a genome-scale metabolic model of Parabacteroides merdae CL03T12C32, version 2.01: 30 reactions and 18 genes.
Reactions are grouped by the subsystem they have in other AGORA2 strains.

1. 3-deoxy-D-manno-octulosonic-acid 8-phosphate synthease, reversible, EC 2.5.1.55
   D-Arabinose 5-phosphate + H2O + Phosphoenolpyruvate ⇌ 3-Deoxy-D-manno-octulosonate 8-phosphate + phosphate  (cytoplasm)
   Genes: HMPREF1060_RS18055
   MetaNetX MNXR3176

2. 3-deoxy-manno-octulosonate-8-phosphatase, EC 3.1.3.45
   H2O + 3-Deoxy-D-manno-octulosonate 8-phosphate → 3-Deoxy-D-manno-2-octulosonate + phosphate  (cytoplasm)
   Genes: WP_005647693.1 or HMPREF1060_RS17445
   MetaNetX MNXR3175

3. 3-deoxy-manno-octulosonate cytidylyltransferase, EC 2.7.7.38
   CTP + 3-Deoxy-D-manno-2-octulosonate → CMP-3-deoxy-D-manno-octulosonate + Diphosphate  (cytoplasm)
   Genes: kdsB or HMPREF1060_RS18185 or HMPREF1060_RS17690 or WP_005647761.1
   MetaNetX MNXR69298

4. 3-deoxy-D-manno-octulosonic acid transferase, EC 2.4.99.13
   CMP-3-deoxy-D-manno-octulosonate + KDO-lipid IV(A) ⇌ CMP + H+ + KDO(2)-lipid IV(A)  (cytoplasm)
   Genes: HMPREF1060_RS12225
   MetaNetX MNXR3620

5. Endotoxin Synthesis (lauroyl transferase), EC 2.3.1.-
   Dodecanoyl-ACP (n-C12:0ACP) + KDO(2)-lipid IV(A) → acyl carrier protein + KDO(2)-lipid IV(A) with laurate  (cytoplasm)
   Genes: HMPREF1060_RS18805
   MetaNetX MNXR37169

6. Endotoxin Synthesis (myristoyl transferase), EC 2.3.1.-
   KDO(2)-lipid IV(A) with laurate + Myristoyl-ACP (n-C14:0ACP) → acyl carrier protein + KDO(2)-lipid (A)  (cytoplasm)
   MetaNetX MNXR26675

7. heptosyltransferase I (LPS core synthesis), EC 2.4.1.-
   ADP-L-glycero-D-manno-heptose + KDO(2)-lipid (A) → ADP + H+ + heptosyl-kdo2-lipidA  (cytoplasm)
   MetaNetX MNXR2941

8. heptosyltransferase II (LPS core synthesis), EC 2.4.1.-
   ADP-L-glycero-D-manno-heptose + heptosyl-kdo2-lipidA → ADP + H+ + heptosyl-heptosyl-kdo2-lipidA  (cytoplasm)
   MetaNetX MNXR2942

9. LPS heptose kinase I (LPS core synthesis), EC 2.7.1.166
   ATP + heptosyl-heptosyl-kdo2-lipidA → ADP + H+ + phospho-heptosyl-heptosyl-kdo2-lipidA  (cytoplasm)
   MetaNetX MNXR69227

10. heptosyltransferase III (LPS core synthesis), EC 2.4.1.-
   ADP-L-glycero-D-manno-heptose + phospho-heptosyl-heptosyl-kdo2-lipidA → ADP + H+ + heptosyl-phospho-heptosyl-heptosyl-kdo2-lipidA  (cytoplasm)
   MetaNetX MNXR83108

11. LPS heptose kinase II (LPS core synthesis), EC 2.7.1.167
   ATP + heptosyl-phospho-heptosyl-heptosyl-kdo2-lipidA → ADP + H+ + phospho-heptosyl-phospho-heptosyl-heptosyl-kdo2-lipidA  (cytoplasm)
   MetaNetX MNXR69228

12. 3-deoxy-D-manno-octulosonic acid transferase III (LPS core biosynthesis), EC 2.4.99.12
   CMP-3-deoxy-D-manno-octulosonate + phospho-heptosyl-phospho-heptosyl-heptosyl-kdo2-lipidA → CMP + H+ + kdo-phospho-heptosyl-phospho-heptosyl-heptosyl-kdo2-lipidA  (cytoplasm)
   MetaNetX MNXR69478

13. rhamnosyltransferase I (LPS core biosynthesis), EC 2.4.1.-
   dTDP-L-rhamnose + kdo-phospho-heptosyl-phospho-heptosyl-heptosyl-kdo2-lipidA → dTDP + H+ + inner core oligosaccharide lipid A (E coli)  (cytoplasm)
   MetaNetX MNXR94267

14. glucosyltransferase I (LPS core synthesis), EC 2.4.1.-
   inner core oligosaccharide lipid A (E coli) + UDPglucose → glucosyl-inner core oligosaccharide lipid A + H+ + UDP  (cytoplasm)
   MetaNetX MNXR94192

15. galactosyltransferase I (LPS core synthesis), EC 2.4.1.-
   glucosyl-inner core oligosaccharide lipid A + UDPglucose → galactosyl-glucosyl-inner core oligosaccharide lipid A + H+ + UDP  (cytoplasm)
   MetaNetX MNXR69104

16. glucosyltransferase II (LPS core synthesis), EC 2.4.1.-
   galactosyl-glucosyl-inner core oligosaccharide lipid A + UDPglucose → glucosyl-galactosyl-glucosyl-inner core oligosaccharide lipid A + H+ + UDP  (cytoplasm)
   MetaNetX MNXR69158

17. glucosyltransferase III (LPS core synthesis), EC 2.4.1.-
   glucosyl-galactosyl-glucosyl-inner core oligosaccharide lipid A + UDPglucose → glucosyl-glucosyl-galactosyl-glucosyl-inner core oligosaccharide lipid A + H+ + UDP  (cytoplasm)
   MetaNetX MNXR69159

18. heptosyltransferase IV (LPS core synthesis), EC 2.4.1.56
   ADP-L-glycero-D-manno-heptose + glucosyl-glucosyl-galactosyl-glucosyl-inner core oligosaccharide lipid A → ADP + core oligosaccharide lipid A + H+  (cytoplasm)
   MetaNetX MNXR83109

19. 3-deoxy-D-manno-octulosonic acid transferase, EC 2.4.99.12
   CMP-3-deoxy-D-manno-octulosonate + 2,3,23-Tetrakis(beta-hydroxymyristoyl)-D-glucosaminyl-1,6-beta-D-glucosamine 1,4-bisphosphate → CMP + H+ + KDO-lipid IV(A)  (cytoplasm)
   Genes: HMPREF1060_RS12225
   MetaNetX MNXR3619

20. sedoheptulose 7-phosphate isomerase (reversible), EC 5.3.1.-
   Sedoheptulose 7-phosphate ⇌ D-Glycero-D-manno-heptose 7-phosphate  (cytoplasm)
   MetaNetX MNXR19002

21. D-glycero-D-manno-heptose 7-phosphate kinase, EC 2.7.1.167, 2.7.7.70
   ATP + D-Glycero-D-manno-heptose 7-phosphate → ADP + D-Glycero-D-manno-heptose 1,7-bisphosphate + H+  (cytoplasm)
   MetaNetX MNXR58824

22. D-glycero-D-manno-heptose 1,7-bisphosphate phosphatase, EC 3.1.3.82, 3.1.3.83
   D-Glycero-D-manno-heptose 1,7-bisphosphate + H2O → D-Glycero-D-manno-heptose 1-phosphate + phosphate  (cytoplasm)
   MetaNetX MNXR2786

23. D-glycero-D-manno-hepose 1-phosphate adenyltransferase, EC 2.7.1.167, 2.7.7.70
   ATP + D-Glycero-D-manno-heptose 1-phosphate + H+ → ADP-D-glycero-D-manno-heptose + Diphosphate  (cytoplasm)
   MetaNetX MNXR74523

24. ADP-D-glycero-D-manno-heptose epimerase, EC 5.1.3.20
   ADP-D-glycero-D-manno-heptose → ADP-L-glycero-D-manno-heptose  (cytoplasm)
   MetaNetX MNXR74422

25. dTDP-4-dehydrorhamnose reductase, reversible, EC 1.1.1.133
   dTDP-4-dehydro-6-deoxy-L-mannose(2-) + H+ + NADPH ⇌ dTDP-L-rhamnose + NADP+  (cytoplasm)
   Genes: HMPREF1060_RS07055 or HMPREF1060_RS08285 or HMPREF1060_RS08285 or HMPREF1060_RS07055
   MetaNetX MNXR69950

26. UDP-3-O-acetylglucosamine deacetylase, EC 3.5.1.108
   H2O + UDP-3-O-(3-hydroxytetradecanoyl)-N-acetylglucosamine → Acetate + UDP-3-O-(3-hydroxytetradecanoyl)-D-glucosamine  (cytoplasm)
   Genes: WP_005646299.1
   MetaNetX MNXR56025

27. UDP-3-O-(3-hydroxymyristoyl)glucosamine acyltransferase, EC 2.3.1.191
   (R)-3-Hydroxytetradecanoyl-[acyl-carrier protein] + UDP-3-O-(3-hydroxytetradecanoyl)-D-glucosamine → acyl carrier protein + H+ + UDP-2,3-bis(3-hydroxytetradecanoyl)glucosamine  (cytoplasm)
   Genes: HMPREF1060_RS13175
   MetaNetX MNXR38093

28. Lipid A disaccaride synthase, EC 2.4.1.182
   2,3-Bis(3-hydroxytetradecanoyl)-beta-D-glucosaminyl 1-phosphate + UDP-2,3-bis(3-hydroxytetradecanoyl)glucosamine → H+ + Lipid A Disaccharide + UDP  (cytoplasm)
   Genes: WP_005644553.1 or HMPREF1060_RS07450
   MetaNetX MNXR55674

29. Tetraacyldisaccharide 4kinase, EC 2.7.1.130
   ATP + Lipid A Disaccharide → ADP + H+ + 2,3,23-Tetrakis(beta-hydroxymyristoyl)-D-glucosaminyl-1,6-beta-D-glucosamine 1,4-bisphosphate  (cytoplasm)
   Genes: HMPREF1060_RS12020 or WP_005645952.1
   MetaNetX MNXR5010

30. UDP-sugar hydrolase, EC 3.6.1.45
   H2O + UDP-2,3-bis(3-hydroxytetradecanoyl)glucosamine → 2 H+ + 2,3-Bis(3-hydroxytetradecanoyl)-beta-D-glucosaminyl 1-phosphate + UMP  (cytoplasm)
   Genes: HMPREF1060_RS07850
   MetaNetX MNXR5314

Subsystem: Lipopolysaccharide biosynthesis